Generated by homology with MetaCyc database (JunGeng/Microbiota-D3): anhydromuropeptides recycling I
Organism: Fusobacterium mortiferum ATCC 9817
8 reactions and 7 genes.

reaction | equation | compartment | EC | gene rule | PMID
anhydro-N-acetylmuramoyl-L-alanine amidase;1,6-anhydro-N-acetylmuramoyl-L-alanine amidase | GlcNAc-1,6-anhMurNAc-L-Ala-gamma-D-Glu-DAP-D-Ala + H2O => N-acetyl-beta-D-glucosamine-1,6-anhydro-N-acetyl-beta-D-muramate + L-alanyl-gamma-D-glutamyl-meso-2,6-diaminopimeloyl-D-alanine | system | 3.5.1.28 | C4N19_RS08135 [WP_005884838.1] | -
peptidoglycan LD-carboxypeptidase;muramoyltetrapeptide carboxypeptidase;L,D-carboxypeptidase | L-alanyl-gamma-D-glutamyl-meso-2,6-diaminopimeloyl-D-alanine + H2O => D-alanine + L-alanyl-gamma-D-glutamyl-meso-diaminopimelate | system | 3.4.17.13 | C4N19_RS07965 [WP_005884770.1] | -
N-acetylglucosamine-6-phosphate deacetylase | N-Acetyl-D-glucosamine 6-phosphate + H2O => acetate + D-Glucosamine phosphate | system | 3.5.1.25 | nagA [WP_005885296.1] or nagA [WP_005886491.1] | -
phosphoglucosamine mutase | D-Glucosamine phosphate <=> alpha-D-glucosamine 1-phosphate | system | 5.4.2.10 | glmM [WP_005882849.1] | -
glucosamine-1-phosphate N-acetyltransferase;glucosamine-1-phosphate acetyltransferase | acetyl-CoA + alpha-D-glucosamine 1-phosphate => CoA + N-acetyl-alpha-D-glucosamine 1-phosphate + H+ | system | 2.3.1.157 | glmU [WP_005883434.1] | -
UDP-N-acetylglucosamine pyrophosphorylase;N-acetylglucosamine-1-phosphate uridylyltransferase;N-acetylglucosamine-1-phosphate uridyltransferase;UDP-N-acetylglucosamine diphosphorylase | N-acetyl-alpha-D-glucosamine 1-phosphate + H+ + UTP => diphosphate + UDP-N-acetyl-alpha-D-glucosamine | system | 2.7.7.23 | glmU [WP_005883434.1] | -
UDP-N-acetylglucosamine 1-carboxyvinyltransferase;UDP-N-acetylglucosamine enolpyruvyl transferase | phosphoenolpyruvate + UDP-N-acetyl-alpha-D-glucosamine => phosphate + UDP-N-acetyl-alpha-D-glucosamine-enolpyruvate | system | 2.5.1.7 | murA [WP_005886163.1] | -
UDP-N-acetylenolpyruvylglucosamine reductase;UDP-N-acetylenolpyruvoylglucosamine reductase | NADPH + H+ + UDP-N-acetyl-alpha-D-glucosamine-enolpyruvate => NADP+ + UDP-N-acetyl-alpha-D-muramate | system | 1.3.1.98 | murB [WP_005885793.1] | -

Genes: C4N19_RS07965, C4N19_RS08135, glmM, glmU, murB, murA, nagA